AGORA2 Staphylococcus aureus subsp aureus VRS3a: Heme synthesis
Organism: Staphylococcus aureus subsp aureus VRS3a
10 reactions and 10 genes.

- L-Glutamate 1-semialdehyde <-> 5-Amino-4-oxopentanoate in the cytosol. glutamate-1-semialdehyde aminotransferase (EC 5.4.3.8), encoded by MQE_RS13425 or MQE_RS12530.
- 2 5-Amino-4-oxopentanoate -> 2 Water + proton + Porphobilinogen in the cytosol. Porphobilinogen Synthase (EC 4.2.1.24), encoded by MQE_RS12535.
- Water + 4 Porphobilinogen -> Hydroxymethylbilane + 4 Ammonium in the cytosol. Hydroxymethylbilane Synthase (EC 2.5.1.61, 4.3.1.8), encoded by MQE_RS12545.
- Hydroxymethylbilane -> Water + Uroporphyrinogen III in the cytosol. Uroporphyrinogen-Iii Synthase (EC 4.2.1.75), encoded by MQE_RS12540.
- 4 proton + Uroporphyrinogen III -> 4 Carbon dioxide + Coproporphyrinogen III in the cytosol. Uroporphyrinogen Decarboxylase (Uroporphyrinogen Iii) (EC 4.1.1.37), encoded by MQE_RS18145.
- Coproporphyrinogen III + 2 proton + O2 -> 2 Carbon dioxide + 2 Water + Protoporphyrinogen IX in the cytosol. Coproporphyrinogen Oxidase (O2 Required) (EC 1.3.3.3), encoded by MQE_RS12140.
- 3 O2 + 2 Protoporphyrinogen IX -> 6 Water + 2 Protoporphyrin in the cytosol. protoporphyrin hydrolase (EC 1.3.3.4), encoded by MQE_RS18135.
- Fe2+ + Protoporphyrin -> 2 proton + Protoheme in the cytosol. Ferrochelatase, Cytosol, encoded by MQE_RS18140.
- Farnesyl diphosphate + Water + Protoheme -> Heme O + Diphosphate in the cytosol. Heme O synthase (EC 2.5.1.-), encoded by MQE_RS09625.
- UroporphyrinogenI + 4 proton -> 4 Carbon dioxide + Coproporphyrinogen I in the cytosol. uroporphyrinogen decarboxylase (uroporphyrinogen I) (EC 4.1.1.37), encoded by MQE_RS18145.

Genes: MQE_RS12140, MQE_RS18140, MQE_RS13425, MQE_RS12530, MQE_RS09625, MQE_RS12545, MQE_RS12535, MQE_RS18135, MQE_RS12540, MQE_RS18145